169435.0 (lanl/friendlyNets): ubiquinol-8 biosynthesis (eukaryotic)
Organism: Anaerotruncus colihominis
3 reactions.
The model file names no subsystems; reactions are grouped by the subsystem or pathway that their identifiers have in BiGG, VMH, KEGG or MetaCyc, so a group may be only a fragment of its pathway.

- NADPH + O2 + H+ + 3-Octaprenyl-4-hydroxybenzoate => 3,4-dihydroxy-5-all-trans-octaprenylbenzoate + H2O + NADP in the cytosol. RXN-9277 (EC 1.14.13.-), no gene assigned.
- S-Adenosyl-L-methionine + 3,4-dihydroxy-5-all-trans-octaprenylbenzoate => S-Adenosyl-homocysteine + H+ + 3-(3,7,11,15,19,23-octamethyltetracosa-2,6,10,14,18,22-hexaenyl) -4-hydroxy-5-methoxy-benzoic acid in the cytosol. 3-octaprenyl-4,5-dihydroxybenzoate methyltransferase (EC 2.1.1.114), no gene assigned.
- 3-(3,7,11,15,19,23-octamethyltetracosa-2,6,10,14,18,22-hexaenyl) -4-hydroxy-5-methoxy-benzoic acid + H+ => CO2 + 2-Octaprenyl-6-methoxyphenol in the cytosol. RXN-9283 (EC 4.1.1.-), no gene assigned.